Pathway: Galactose metabolism - Serratia sp. FS14
KEGG pathway serf00052
Organism: Serratia sp. FS14 (Prokaryotes > Bacteria > Enterobacteria > Serratia)
Genes are placed on KEGG's reference pathway by orthology. The organism may not use every step.
Class: Metabolism > Carbohydrate metabolism

Galactose degradation, Leloir pathway, galactose => alpha-D-glucose-1P (module M00632, complete in this genome):
1) D-Galactose <=> alpha-D-Galactose (R10619, EC 5.1.3.3). Catalysed by aldose 1-epimerase: L085_22160.
2) alpha-D-Galactose => alpha-D-Galactose 1-phosphate. ATP + alpha-D-Galactose <=> ADP + alpha-D-Galactose 1-phosphate (R01092, EC 2.7.1.6). Catalysed by galactokinase: L085_22155.
3) alpha-D-Galactose 1-phosphate + UDP-glucose <=> UDP-alpha-D-galactose + D-Glucose 1-phosphate. UDP-glucose + alpha-D-Galactose 1-phosphate <=> D-Glucose 1-phosphate + UDP-alpha-D-galactose (R00955, EC 2.7.7.12). Catalysed by UDPglucose--hexose-1-phosphate uridylyltransferase: L085_22150.
4) UDP-alpha-D-galactose <=> UDP-glucose. UDP-glucose <=> UDP-alpha-D-galactose (R00291, EC 5.1.3.2). Catalysed by UDP-glucose 4-epimerase: L085_20575.

Further reactions:
D-Tagatose 6-phosphate <=> D-Tagatose 1,6-bisphosphate. D-Tagatose 6-phosphate + ATP <=> D-Tagatose 1,6-bisphosphate + ADP (R03236, EC 2.7.1.11). Catalysed by 6-phosphofructokinase 1: L085_03970.
D-Tagatose 1,6-bisphosphate <=> Glycerone phosphate + D-Glyceraldehyde 3-phosphate (R01069, EC 4.1.2.40). Catalysed by tagatose 1,6-diphosphate aldolase GatY/KbaY: gatY (L085_15885); D-tagatose-1,6-bisphosphate aldolase subunit GatZ/KbaZ: L085_08855.
D-Tagatose 6-phosphate <=> D-Tagatose 1,6-bisphosphate. CTP + D-Tagatose 6-phosphate <=> CDP + D-Tagatose 1,6-bisphosphate (R03237, EC 2.7.1.11). Catalysed by 6-phosphofructokinase 1: L085_03970.
D-Tagatose 6-phosphate <=> D-Tagatose 1,6-bisphosphate. UTP + D-Tagatose 6-phosphate <=> UDP + D-Tagatose 1,6-bisphosphate (R03238, EC 2.7.1.11). Catalysed by 6-phosphofructokinase 1: L085_03970.
D-Tagatose 6-phosphate <=> D-Tagatose 1,6-bisphosphate. ITP + D-Tagatose 6-phosphate <=> IDP + D-Tagatose 1,6-bisphosphate (R03239, EC 2.7.1.11). Catalysed by 6-phosphofructokinase 1: L085_03970.
Lactose => alpha-D-Glucose + D-Galactose. Lactose + H2O <=> alpha-D-Glucose + D-Galactose (R01678, EC 3.2.1.23). Catalysed by beta-galactosidase: lacZ (L085_12475); evolved beta-galactosidase subunit alpha: ebgA (L085_18825); evolved beta-galactosidase subunit beta: ebgC (L085_18820).
alpha-D-Glucose <=> alpha-D-Glucose 6-phosphate. ATP + alpha-D-Glucose <=> ADP + alpha-D-Glucose 6-phosphate (R01786, EC 2.7.1.2). Catalysed by glucokinase: glk (L085_11045).
Galactan => D-Galactose. Galactan + H2O <=> D-Galactose + Galactan (R01105, EC 3.2.1.23). Catalysed by beta-galactosidase: lacZ.
Sucrose => D-Glucose + D-Fructose. Sucrose + H2O <=> D-Fructose + D-Glucose (R00801, EC 3.2.1.20, 3.2.1.26). Catalysed by alpha-glucosidase: L085_10080, L085_23530; beta-fructofuranosidase: L085_07190, L085_18255.
Raffinose => Melibiose. Raffinose + H2O <=> Melibiose + D-Fructose (R02410, EC 3.2.1.26). Catalysed by beta-fructofuranosidase: L085_07190, L085_18255.
Stachyose => D-Gal alpha 1->6D-Gal alpha 1->6D-Glucose. Stachyose + H2O <=> D-Gal alpha 1->6D-Gal alpha 1->6D-Glucose + D-Fructose (R03635, EC 3.2.1.26). Catalysed by beta-fructofuranosidase: L085_07190, L085_18255.
D-Glucose 1-phosphate <=> UDP-glucose. UTP + D-Glucose 1-phosphate <=> Diphosphate + UDP-glucose (R00289, EC 2.7.7.9). Catalysed by UTP--glucose-1-phosphate uridylyltransferase: L085_15200, L085_20670, L085_20675.
D-Glucose 1-phosphate <=> alpha-D-Glucose 6-phosphate (R00959, EC 5.4.2.2). Catalysed by phosphoglucomutase: L085_22415.
N-Acetyl-D-galactosamine => N-Acetyl-D-galactosamine 6-phosphate. N-Acetyl-D-galactosamine + Protein N(pi)-phospho-L-histidine <=> N-Acetyl-D-galactosamine 6-phosphate + Protein histidine (R08366, EC 2.7.1.-). Catalysed by N-acetylgalactosamine PTS system EIIA component: L085_08875; N-acetylgalactosamine PTS system EIIB component: L085_08860; N-acetylgalactosamine PTS system EIIC component: L085_08865; N-acetylgalactosamine PTS system EIID component: L085_08870.
D-Galactosamine 6-phosphate => D-Tagatose 6-phosphate. D-Galactosamine 6-phosphate + H2O <=> D-Tagatose 6-phosphate + Ammonia (R08365, EC 3.5.99.-). Catalysed by D-galactosamine 6-phosphate deaminase/isomerase: agaS (L085_15890).
D-Galactosamine => D-Galactosamine 6-phosphate. D-Galactosamine + Protein N(pi)-phospho-L-histidine <=> D-Galactosamine 6-phosphate + Protein histidine (R08367, EC 2.7.1.-). Catalysed by N-acetylgalactosamine PTS system EIIA component: L085_08875.

Modules complete in this genome:
Galactose degradation, Leloir pathway, galactose => alpha-D-glucose-1P (M00632)
UDP-Gal biosynthesis, Gal => UDP-Gal (M00554)
